Lactobacillus plantarum strain RI-203 (Tjmoutinho/Lactobacillus): Peptidoglycan biosynthesis
Organism: Lactiplantibacillus plantarum
7 reactions and 5 genes.
The model file names no subsystems; reactions are grouped by the subsystem or pathway that their identifiers have in BiGG, VMH, KEGG or MetaCyc, so a group may be only a fragment of its pathway.

1. UDP-N-acetylmuramoyl-L-alanyl-D-glutamate:L-lysine gamma-ligase (ADP-forming), EC 6.3.2.7
   ATP + L-Lysine + UDP-N-acetylmuramoyl-L-alanyl-D-glutamate ⇌ ADP + Phosphate + H+ + UDP-N-acetylmuramoyl-L-alanyl-D-glutamyl-L-lysine  (cytosol)
   Genes: 1590_._623_._peg_._1461

2. Undecaprenyl-diphosphate phosphohydrolase, EC 3.6.1.27
   H2O + Bactoprenyl diphosphate → Phosphate + 2 H+ + Undecaprenylphosphate  (cytosol)
   Genes: 1590_._623_._peg_._2213

3. UDPMurAc(oyl-L-Ala-D-gamma-Glu-L-Lys-D-Ala-D-Ala):undecaprenyl-phosphate phospho-N-acetylmuramoyl-pentapeptide-transferase, EC 2.7.8.13
   Undecaprenylphosphate + UDPMurAc(oyl-L-Ala-D-gamma-Glu-L-Lys-D-Ala-D-Ala) ⇌ UMP + MurAc(oyl-L-Ala-D-gamma-Glu-L-Lys-D-Ala-D-Ala)-diphospho- undecaprenol  (cytosol)
   Genes: 1590_._623_._peg_._1828

4. UDP-N-acetylmuramoyl-L-alanyl-gamma-D-glutamyl-meso-2,6-diaminopimeloyl-D-alanyl-D-alanine:undecaprenyl-phosphate phospho-N-acetylmuramoyl-pentapeptide-transferase, EC 2.7.8.13
   Undecaprenylphosphate + UDP-N-acetylmuramoyl-L-alanyl-D-glutamyl-6-carboxy-L-lysyl-D-alanyl- D-alanine ⇌ UMP + Undecaprenyl-diphospho-N-acetylmuramoyl-L-alanyl-D-glutamyl-meso-2-6-diaminopimeloyl-D-alanyl-D-alanine  (cytosol)
   Genes: 1590_._623_._peg_._1828

5. UDP-N-acetyl-D-glucosamine:undecaprenyl-diphospho-N-acetylmuramoyl-L-alanyl-gamma-D-glutamyl-meso-2,6-diaminopimeloyl-D-alanyl-D-alanine 4-beta-N-acetylglucosaminlytransferase, EC 2.4.1.227
   UDP-N-acetylglucosamine + Undecaprenyl-diphospho-N-acetylmuramoyl-L-alanyl-D-glutamyl-meso-2-6-diaminopimeloyl-D-alanyl-D-alanine ⇌ UDP + Undecaprenyl-diphospho-N-acetylmuramoyl--N-acetylglucosamine-L-ala-D-glu-meso-2-6-diaminopimeloyl-D-ala-D-ala  (cytosol)
   Genes: 1590_._623_._peg_._1830

6. UDP-N-acetyl-D-glucosamine:N-acetyl-alpha-D-muramyl(oyl-L-Ala-gamma-D-Glu-L-Lys-D-Ala-D-Ala)-diphosphoundecaprenol 4-beta-N-acetylglucosaminlytransferase, EC 2.4.1.227
   UDP-N-acetylglucosamine + MurAc(oyl-L-Ala-D-gamma-Glu-L-Lys-D-Ala-D-Ala)-diphospho- undecaprenol ⇌ UDP + Undecaprenyl-diphospho-N-acetylmuramoyl-(N-acetylglucosamine)-L-alanyl-gamma-D-glutamyl-L-lysyl-D-alanyl-D-alanine  (cytosol)
   Genes: 1590_._623_._peg_._1830

7. Undecaprenyl-diphospho-N-acetylmuramoyl-(N-acetylglucosamine)-L-alanyl-gamma-D-glutamyl-L-lysyl-D-alanyl-D-alanine:ammonia ligase (ADP-forming), EC 6.3.5.-
   ATP + NH3 + Undecaprenyl-diphospho-N-acetylmuramoyl-(N-acetylglucosamine)-L-alanyl-gamma-D-glutamyl-L-lysyl-D-alanyl-D-alanine → ADP + Phosphate + H+ + Undecaprenyl-diphospho-N-acetylmuramoyl-(N-acetylglucosamine)-L-alanyl-D-isoglutaminyl-L-lysyl-D-alanyl-D-alanine  (cytosol)
   Genes: 1590_._623_._peg_._1450